A KEGG organism pathway
Organism: Rhodospirillum rubrum ATCC 11170 (Prokaryotes > Bacteria > Alphaproteobacteria > Rhodospirillum) (part 6 of 8)
The steps and any description are KEGG's general ones. This genome's genes are matched to them by orthology.

## Further reactions
  Anthraniloyl-CoA <=> 2-Methylquinolin-4-ol. Anthraniloyl-CoA + 2 Malonyl-CoA <=> 2-Methylquinolin-4-ol + 3 CO2 + 3 CoA (R12049, EC 2.3.1.-). Catalysed by acyl carrier protein: Rru_A0044, Rru_A0417.
  Indoleglycerol phosphate <=> Indole. Indoleglycerol phosphate <=> Indole + D-Glyceraldehyde 3-phosphate (R02340, EC 4.2.1.20). Catalysed by tryptophan synthase alpha chain: Rru_A3428; tryptophan synthase beta chain: Rru_A3427; tryptophan synthase beta chain: Rru_A1979.
  Nitrogen <=> Ammonia. 16 ATP + Nitrogen + 8 Reduced ferredoxin + 8 H+ + 16 H2O <=> 16 Orthophosphate + 16 ADP + 8 Oxidized ferredoxin + 2 Ammonia + Hydrogen (R05185, EC 1.18.6.1). Catalysed by nitrogenase delta subunit: Rru_A1393; nitrogenase molybdenum-iron protein alpha chain: Rru_A0773, Rru_A0794, Rru_A1011, Rru_A1394; nitrogenase iron protein NifH: Rru_A0795, Rru_A1010, Rru_A1395; nitrogenase molybdenum-iron protein beta chain: Rru_A0772, Rru_A0793, Rru_A1012, Rru_A1392.
  Acetate <=> Acetyl-CoA. ATP + Acetate + CoA <=> AMP + Diphosphate + Acetyl-CoA (R00235, EC 6.2.1.1). Catalysed by acetyl-CoA synthetase: Rru_A3575.
  CO2 <=> CO. CO + H2O + 2 Oxidized ferredoxin <=> CO2 + 2 Reduced ferredoxin + 2 H+ (R07157, EC 1.2.7.4). Catalysed by anaerobic carbon-monoxide dehydrogenase iron sulfur subunit: Rru_A1426; anaerobic carbon-monoxide dehydrogenase catalytic subunit: Rru_A1427.
  CO2 <=> Formate. CO2 + Hydrogen <=> Formate (R12754, EC 1.17.98.5). Catalysed by formate dehydrogenase (hydrogenase) / hydrogen-dependent carbon dioxide reductase: Rru_A0324.
  5,10-Methylenetetrahydrofolate <=> 5-Methyltetrahydrofolate. 5-Methyltetrahydrofolate + NAD+ <=> 5,10-Methylenetetrahydrofolate + NADH + H+ (R07168, EC 1.5.1.54). Catalysed by methylenetetrahydrofolate reductase (NADH): Rru_A1530.
  Thiamin monophosphate <=> Thiamine. Thiamin monophosphate + H2O <=> Thiamine + Orthophosphate (R02135, EC 3.1.3.1). Catalysed by alkaline phosphatase: Rru_A1289.
  L-Threonine <=> 2-Oxobutanoate. L-Threonine <=> 2-Oxobutanoate + Ammonia (R00996, EC 4.3.1.19). Catalysed by threonine dehydratase: Rru_A0647, Rru_A2877.
  7,8-Dihydroneopterin 3'-triphosphate <=> 6-Pyruvoyltetrahydropterin. 7,8-Dihydroneopterin 3'-triphosphate <=> 6-Pyruvoyltetrahydropterin + Triphosphate (R04286, EC 4.2.3.12). Catalysed by 6-pyruvoyltetrahydropterin/6-carboxytetrahydropterin synthase: Rru_A1831.
  (2R)-3-Sulfolactate <=> 3-Sulfopyruvate. (2R)-3-Sulfolactate + NAD+ <=> 3-Sulfopyruvate + NADH + H+ (R07136, EC 1.1.1.37). Catalysed by malate dehydrogenase: Rru_A1210.
  D-Glyceraldehyde <=> D-Glycerate. D-Glyceraldehyde + H2O + Oxidized ferredoxin <=> D-Glycerate + H+ + Reduced ferredoxin (R08571, EC 1.2.7.5). Catalysed by aldehyde:ferredoxin oxidoreductase: Rru_A0313.
  L-Tyrosine <=> 3-(4-Hydroxyphenyl)pyruvate. L-Tyrosine + 2-Oxoglutarate <=> 3-(4-Hydroxyphenyl)pyruvate + L-Glutamate (R00734, EC 2.6.1.1, 2.6.1.9). Catalysed by aspartate aminotransferase: Rru_A1135; histidinol-phosphate aminotransferase: Rru_A3264.
  3-Oxopropanoate <=> Acetyl-CoA. 3-Oxopropanoate + CoA + NAD+ <=> Acetyl-CoA + CO2 + NADH + H+ (R00705, EC 1.2.1.18, 1.2.1.27). Catalysed by malonate-semialdehyde dehydrogenase (acetylating) / methylmalonate-semialdehyde dehydrogenase: Rru_A1542, Rru_A2071.
  3-Oxopropanoate <=> Acetyl-CoA. 3-Oxopropanoate + CoA + NADP+ <=> Acetyl-CoA + CO2 + NADPH + H+ (R00706, EC 1.2.1.18). Catalysed by malonate-semialdehyde dehydrogenase (acetylating) / methylmalonate-semialdehyde dehydrogenase: Rru_A1542, Rru_A2071.
  Acetoacetate <=> (R)-3-Hydroxybutanoate. (R)-3-Hydroxybutanoate + NAD+ <=> Acetoacetate + NADH + H+ (R01361, EC 1.1.1.30). Catalysed by 3-hydroxybutyrate dehydrogenase: Rru_A1057.
  4'-Dephosphorylated 1-PEtN-KDO-lipid A <=> H. pylori KDO-lipid A. 4'-Dephosphorylated 1-PEtN-KDO-lipid A + H2O <=> H. pylori KDO-lipid A + (R)-3-(Tetradecanoyloxy)hexadecanoic acid (R12204, EC 3.1.1.-). Catalysed by lipid A 3-O-deacylase: Rru_A2001.
  L-Serine <=> Pyruvate. L-Serine <=> Pyruvate + Ammonia (R00220, EC 4.3.1.19). Catalysed by threonine dehydratase: Rru_A0647, Rru_A2877.
  gamma-Carotene <=> 1'-Hydroxy-gamma-carotene. gamma-Carotene + H2O <=> 1'-Hydroxy-gamma-carotene (R07516, EC 4.2.1.131). Catalysed by carotenoid 1,2-hydratase: Rru_A2985.
  1'-Hydroxy-1',2'-dihydro-beta,psi-caroten-4'-one <=> Thiothece-474. 1'-Hydroxy-1',2'-dihydro-beta,psi-caroten-4'-one + S-Adenosyl-L-methionine <=> Thiothece-474 + S-Adenosyl-L-homocysteine (R12753, EC 2.1.1.210). Catalysed by demethylspheroidene O-methyltransferase: Rru_A2982.
  1D-myo-Inositol 3-phosphate <=> myo-Inositol. 1D-myo-Inositol 3-phosphate + H2O <=> myo-Inositol + Orthophosphate (R01187, EC 3.1.3.25). Catalysed by myo-inositol-1(or 4)-monophosphatase: Rru_A1076.
  D-arabino-Hex-3-ulose 6-phosphate <=> D-Fructose 6-phosphate (R05339, EC 5.3.1.27). Catalysed by 6-phospho-3-hexuloisomerase: Rru_A1367.
  UDP-alpha-D-galactose <=> UDP-glucose. UDP-glucose <=> UDP-alpha-D-galactose (R00291, EC 5.1.3.2). Catalysed by UDP-glucose 4-epimerase: Rru_A1486, Rru_A3108, Rru_B0006.
  1-Acyl-sn-glycerol 3-phosphate <=> Phosphatidate. Phosphatidate + CoA <=> 1-Acyl-sn-glycerol 3-phosphate + Acyl-CoA (R02241, EC 2.3.1.51). Catalysed by 1-acyl-sn-glycerol-3-phosphate acyltransferase: Rru_A3257.
  Prephenate <=> Phenylpyruvate. Prephenate <=> Phenylpyruvate + H2O + CO2 (R01373, EC 4.2.1.51). Catalysed by prephenate dehydratase: Rru_A3162.
  Phenylpyruvate <=> L-Phenylalanine. L-Phenylalanine + 2-Oxoglutarate <=> Phenylpyruvate + L-Glutamate (R00694, EC 2.6.1.1, 2.6.1.9). Catalysed by aspartate aminotransferase: Rru_A1135; histidinol-phosphate aminotransferase: Rru_A3264.
  Prephenate <=> 3-(4-Hydroxyphenyl)pyruvate. Prephenate + NAD+ <=> 3-(4-Hydroxyphenyl)pyruvate + CO2 + NADH + H+ (R01728, EC 1.3.1.12). Catalysed by cyclohexadieny/prephenate dehydrogenase: Rru_A3263.
  L-Arogenate <=> L-Tyrosine. L-Arogenate + NAD+ <=> L-Tyrosine + CO2 + NADH + H+ (R00732, EC 1.3.1.43). Catalysed by cyclohexadieny/prephenate dehydrogenase: Rru_A3263.
  L-Arogenate <=> L-Phenylalanine. L-Arogenate <=> L-Phenylalanine + H2O + CO2 (R00691, EC 4.2.1.51). Catalysed by prephenate dehydratase: Rru_A3162.
  UDP-glucuronate <=> UDP-D-xylose. UDP-glucuronate <=> UDP-D-xylose + CO2 (R01384, EC 4.1.1.35). Catalysed by UDP-glucuronate decarboxylase: Rru_A3252.
  L-Ornithine <=> Putrescine. L-Ornithine <=> Putrescine + CO2 (R00670, EC 4.1.1.17). Catalysed by ornithine decarboxylase: Rru_A1693.
  UDP-N-acetyl-alpha-D-glucosamine <=> UDP-N-acetyl-D-mannosamine (R00420, EC 5.1.3.14). Catalysed by UDP-N-acetylglucosamine 2-epimerase (non-hydrolysing): Rru_A1493, Rru_A2740.
  Hexadecanoic acid <=> Palmitoyl-CoA. ATP + Hexadecanoic acid + CoA <=> AMP + Palmitoyl-CoA + Diphosphate (R01280, EC 6.2.1.3). Catalysed by long-chain-fatty-acid---CoA ligase: Rru_A1312, Rru_A2191, Rru_A3509.
  Ubiquinone + NADH + H+ => Ubiquinol + NAD+. Ubiquinone + NADH + H+ + 4 H+ <=> Ubiquinol + NAD+ + 4 H+ (R11945, EC 7.1.1.2). Catalysed by NADH-quinone oxidoreductase subunit A: Rru_A1555; NADH-quinone oxidoreductase subunit B: Rru_A1556; NADH-quinone oxidoreductase subunit C: Rru_A1557; NADH-quinone oxidoreductase subunit D: Rru_A1558; NADH-quinone oxidoreductase subunit E: Rru_A1559; NADH-quinone oxidoreductase subunit F: Rru_A1560; NADH-quinone oxidoreductase subunit G: Rru_A1561; NADH-quinone oxidoreductase subunit H: Rru_A1562; NADH-quinone oxidoreductase subunit I: Rru_A1563; NADH-quinone oxidoreductase subunit J: Rru_A1564; NADH-quinone oxidoreductase subunit K: Rru_A1565; NADH-quinone oxidoreductase subunit L: Rru_A1566; NADH-quinone oxidoreductase subunit M: Rru_A1567; NADH-quinone oxidoreductase subunit N: Rru_A1568.
  D-Ribose 5-phosphate <=> 5-Phospho-alpha-D-ribose 1-diphosphate. ATP + D-Ribose 5-phosphate <=> AMP + 5-Phospho-alpha-D-ribose 1-diphosphate (R01049, EC 2.7.6.1). Catalysed by ribose-phosphate pyrophosphokinase: Rru_A0645.
  2-Oxoadipate <=> Glutaryl-CoA. 2-Oxoadipate + CoA + NAD+ <=> Glutaryl-CoA + CO2 + NADH + H+ (R01933, EC 1.2.1.-). Catalysed by dihydrolipoyl dehydrogenase: Rru_A1215, Rru_A1878; 2-oxoglutarate dehydrogenase E2 component (dihydrolipoamide succinyltransferase): Rru_A1214.
  Malonyl-[acyl-carrier protein] + Hexadecanoyl-[acp] <=> 3-Oxostearoyl-[acp]. Hexadecanoyl-[acp] + Malonyl-[acyl-carrier protein] <=> 3-Oxostearoyl-[acp] + Acyl-carrier protein + CO2 (R07762, EC 2.3.1.179). Catalysed by 3-oxoacyl-[acyl-carrier-protein] synthase II: Rru_A0418.
  3-Oxostearoyl-[acp] <=> (3R)-3-Hydroxyoctadecanoyl-[acyl-carrier protein]. 3-Oxostearoyl-[acp] + NADPH + H+ <=> (3R)-3-Hydroxyoctadecanoyl-[acyl-carrier protein] + NADP+ (R07763, EC 1.1.1.100). Catalysed by 3-oxoacyl-[acyl-carrier protein] reductase: Rru_A0416, Rru_A3017.
  (3R)-3-Hydroxyoctadecanoyl-[acyl-carrier protein] <=> (2E)-Octadecenoyl-[acp]. (3R)-3-Hydroxyoctadecanoyl-[acyl-carrier protein] <=> (2E)-Octadecenoyl-[acp] + H2O (R07764, EC 2.3.1.-, 4.2.1.-). Catalysed by 3-hydroxyacyl-[acyl-carrier-protein] dehydratase: Rru_A1596.
  (2E)-Octadecenoyl-[acp] <=> Octadecanoyl-[acyl-carrier protein]. (2E)-Octadecenoyl-[acp] + NADH + H+ <=> Octadecanoyl-[acyl-carrier protein] + NAD+ (R07765, EC 1.3.1.9). Catalysed by enoyl-[acyl-carrier protein] reductase I: Rru_A2624, Rru_A3226; enoyl-[acyl-carrier protein] reductase II: Rru_A0744.
  Retinol <=> Retinal. Retinol + NAD+ <=> Retinal + NADH + H+ (R02124, EC 1.1.1.1). Catalysed by S-(hydroxymethyl)glutathione dehydrogenase / alcohol dehydrogenase: Rru_A3405.
  CoA <=> Acyl-carrier protein. CoA + Apo-[acyl-carrier protein] <=> Adenosine 3',5'-bisphosphate + Acyl-carrier protein (R01625, EC 2.7.8.-). Catalysed by 4'-phosphopantetheinyl transferase: Rru_A2916.
  Pantetheine 4'-phosphate <=> Dephospho-CoA. Dephospho-CoA + H2O <=> Pantetheine 4'-phosphate + AMP (R03036, EC 3.6.1.9). Catalysed by nucleoside triphosphate diphosphatase: Rru_A1690.
  Acetyl-CoA <=> Malonyl-CoA. Malonyl-CoA <=> Acetyl-CoA + CO2 (R00233, EC 4.1.1.9). Catalysed by malonyl-CoA decarboxylase: Rru_A1548.
  Butanoyl-CoA <=> Acetoacetyl-CoA. Butanoyl-CoA + Acetoacetate <=> Butanoic acid + Acetoacetyl-CoA (R01365, EC 2.8.3.9). Catalysed by acetate CoA/acetoacetate CoA-transferase alpha subunit: Rru_A1383, Rru_A1472; acetate CoA/acetoacetate CoA-transferase beta subunit: Rru_A1382, Rru_A1471.
  Acetoacetyl-CoA <=> Acetoacetate. ATP + Acetoacetate + CoA <=> AMP + Diphosphate + Acetoacetyl-CoA (R01357, EC 6.2.1.16). Catalysed by acetoacetyl-CoA synthetase: Rru_A3695.
  Acetoacetyl-CoA <=> Acetoacetate. Acetoacetyl-CoA + Acetate <=> Acetoacetate + Acetyl-CoA (R01359, EC 2.8.3.8). Catalysed by acetate CoA/acetoacetate CoA-transferase alpha subunit: Rru_A1383, Rru_A1472; acetate CoA/acetoacetate CoA-transferase beta subunit: Rru_A1382, Rru_A1471.
  Acetoacetyl-CoA <=> (S)-3-Hydroxybutanoyl-CoA. (S)-3-Hydroxybutanoyl-CoA + NADP+ <=> Acetoacetyl-CoA + NADPH + H+ (R01976, EC 1.1.1.157). Catalysed by 3-hydroxybutyryl-CoA dehydrogenase: Rru_A3079.
  (R)-3-Hydroxybutanoyl-CoA <=> Poly-beta-hydroxybutyrate. n (R)-3-Hydroxybutanoyl-CoA <=> Poly-beta-hydroxybutyrate + n CoA (R04254, EC 2.3.1.304). Catalysed by poly[(R)-3-hydroxyalkanoate] polymerase subunit PhaC: Rru_A0275, Rru_A1816, Rru_A2413.
  Poly-beta-hydroxybutyrate <=> (R)-3-((R)-3-Hydroxybutanoyloxy)butanoate. Poly-beta-hydroxybutyrate + H2O <=> Poly[(R)-3-hydroxybutanoate]x + (R)-3-((R)-3-Hydroxybutanoyloxy)butanoate (R05118, EC 3.1.1.75). Catalysed by poly(3-hydroxybutyrate) depolymerase: Rru_A3356.
  3-Oxopropanoate <=> beta-Alanine. L-Alanine + 3-Oxopropanoate <=> Pyruvate + beta-Alanine (R00907, EC 2.6.1.18). Catalysed by beta-alanine--pyruvate transaminase: Rru_A1541.
  Propanoyl-CoA <=> Propanoyl phosphate. Propanoyl-CoA + Orthophosphate <=> Propanoyl phosphate + CoA (R00921, EC 2.3.1.8). Catalysed by phosphate acetyltransferase: Rru_A1468; phosphate acetyltransferase: Rru_A1378, Rru_A2997; putative phosphotransacetylase: Rru_A0909.
  Propanoyl-CoA <=> 2-Methylacetoacetyl-CoA. Propanoyl-CoA + Acetyl-CoA <=> CoA + 2-Methylacetoacetyl-CoA (R00927, EC 2.3.1.16). Catalysed by acetyl-CoA acyltransferase: Rru_A1310.
  L-Glutamate <=> L-Glutamine. L-Glutamine + H2O <=> L-Glutamate + Ammonia (R00256, EC 3.5.1.2, 6.3.5.5). Catalysed by carbamoyl-phosphate synthase large subunit: Rru_A2886; carbamoyl-phosphate synthase small subunit: Rru_A2885; phosphoribosylformylglycinamidine synthase subunit PurQ / glutaminase: Rru_A0709.
  2-Oxoglutarate <=> L-Glutamate. 2 L-Glutamate + NADP+ <=> L-Glutamine + 2-Oxoglutarate + NADPH + H+ (R00114, EC 1.4.1.13). Catalysed by glutamate synthase (NADPH) large chain: Rru_A0019; glutamate synthase (NADPH) small chain: Rru_A0018.
  L-Glutamate <=> (S)-1-Pyrroline-5-carboxylate. (S)-1-Pyrroline-5-carboxylate + NAD+ + 2 H2O <=> L-Glutamate + NADH + H+ (R00707, EC 1.2.1.88). Catalysed by RHH-type transcriptional regulator, proline utilization regulon repressor / proline dehydrogenase / delta 1-pyrroline-5-carboxylate dehydrogenase: Rru_A0656.
  2-Oxoglutarate <=> L-Glutamate. L-Glutamate + NAD+ + H2O <=> 2-Oxoglutarate + Ammonia + NADH + H+ (R00243, EC 1.4.1.2). Catalysed by glutamate dehydrogenase: Rru_A3663.
  Glyoxylate <=> Glycolate. Glycolate + NADP+ <=> Glyoxylate + NADPH + H+ (R00465, EC 1.1.1.79). Catalysed by glyoxylate/hydroxypyruvate reductase: Rru_A2002.
  (4R)-4-Hydroxy-2-oxoglutarate <=> L-erythro-4-Hydroxyglutamate. L-erythro-4-Hydroxyglutamate + 2-Oxoglutarate <=> (4R)-4-Hydroxy-2-oxoglutarate + L-Glutamate (R05052, EC 2.6.1.1). Catalysed by aspartate aminotransferase: Rru_A1135.
  L-erythro-4-Hydroxyglutamate <=> L-1-Pyrroline-3-hydroxy-5-carboxylate. L-1-Pyrroline-3-hydroxy-5-carboxylate + NAD+ + 2 H2O <=> L-erythro-4-Hydroxyglutamate + NADH + H+ (R04444, EC 1.2.1.88). Catalysed by RHH-type transcriptional regulator, proline utilization regulon repressor / proline dehydrogenase / delta 1-pyrroline-5-carboxylate dehydrogenase: Rru_A0656.
  L-erythro-4-Hydroxyglutamate <=> L-1-Pyrroline-3-hydroxy-5-carboxylate. L-1-Pyrroline-3-hydroxy-5-carboxylate + NADP+ + 2 H2O <=> L-erythro-4-Hydroxyglutamate + NADPH + H+ (R04445, EC 1.2.1.88). Catalysed by RHH-type transcriptional regulator, proline utilization regulon repressor / proline dehydrogenase / delta 1-pyrroline-5-carboxylate dehydrogenase: Rru_A0656.
  L-erythro-4-Hydroxyglutamate <=> L-4-Hydroxyglutamate semialdehyde. L-erythro-4-Hydroxyglutamate + NADH + H+ <=> L-4-Hydroxyglutamate semialdehyde + NAD+ + H2O (R05051, EC 1.2.1.88). Catalysed by RHH-type transcriptional regulator, proline utilization regulon repressor / proline dehydrogenase / delta 1-pyrroline-5-carboxylate dehydrogenase: Rru_A0656.
  (4R)-4-Hydroxy-2-oxoglutarate <=> L-erythro-4-Hydroxyglutamate. D-Aspartate + (4R)-4-Hydroxy-2-oxoglutarate <=> Oxaloacetate + L-erythro-4-Hydroxyglutamate (R05053, EC 2.6.1.21). Catalysed by D-alanine transaminase: Rru_A1682.
  Pyridoxine <=> Pyridoxine phosphate. ATP + Pyridoxine <=> ADP + Pyridoxine phosphate (R01909, EC 2.7.1.35). Catalysed by pyridoxine kinase: Rru_A1145, Rru_A1199.
  Glycine <=> L-Threonine. L-Threonine <=> Glycine + Acetaldehyde (R00751, EC 4.1.2.48). Catalysed by threonine aldolase: Rru_A2249.
  Ammonia <=> Hydroxylamine. Ammonia + NAD+ + H2O <=> Hydroxylamine + NADH + H+ (R00143, EC 1.7.99.1). Catalysed by hydroxylamine reductase: Rru_A2759.
  Acetate <=> Acetyl adenylate. ATP + Acetate <=> Diphosphate + Acetyl adenylate (R00316, EC 6.2.1.1). Catalysed by acetyl-CoA synthetase: Rru_A3575.
  Acetyl adenylate <=> Acetyl-CoA. Acetyl adenylate + CoA <=> AMP + Acetyl-CoA (R00236, EC 6.2.1.1). Catalysed by acetyl-CoA synthetase: Rru_A3575.
  Acetaldehyde <=> Acetate. Acetaldehyde + NADP+ + H2O <=> Acetate + NADPH + H+ (R00711, EC 1.2.1.-). Catalysed by aldehyde dehydrogenase: Rru_A0931.
  alpha-D-Ribose 1-methylphosphonate 5-triphosphate <=> alpha-D-Ribose 1-methylphosphonate 5-phosphate. alpha-D-Ribose 1-methylphosphonate 5-triphosphate + H2O <=> alpha-D-Ribose 1-methylphosphonate 5-phosphate + Diphosphate (R10186, EC 3.6.1.63). Catalysed by alpha-D-ribose 1-methylphosphonate 5-triphosphate diphosphatase: Rru_A1037.
  alpha-D-Ribose 1,2-cyclic phosphate 5-phosphate <=> D-Ribose 1,5-bisphosphate. alpha-D-Ribose 1,2-cyclic phosphate 5-phosphate + H2O <=> D-Ribose 1,5-bisphosphate (R10205, EC 3.1.4.55). Catalysed by phosphoribosyl 1,2-cyclic phosphate phosphodiesterase: Rru_A1699.
  Pyruvate <=> (R)-Lactate. (R)-Lactate + 2 Ferricytochrome c <=> Pyruvate + 2 Ferrocytochrome c + 2 H+ (R00197, EC 1.1.2.4). Catalysed by D-lactate dehydrogenase (cytochrome): Rru_A0777, Rru_A1124, Rru_A1299.
  Acetyl phosphate <=> Acetate. Acetyl phosphate + H2O <=> Acetate + Orthophosphate (R00317, EC 3.6.1.7). Catalysed by acylphosphatase: Rru_A2654.
  Pyruvate <=> Acetyl-CoA. Acetyl-CoA + Formate <=> CoA + Pyruvate (R00212, EC 2.3.1.54). Catalysed by formate C-acetyltransferase: Rru_A3000.
  Pyruvate <=> (R)-Lactate. (R)-Lactate + Acceptor <=> Pyruvate + Reduced acceptor (R00297, EC 1.1.99.6). Catalysed by D-lactate dehydrogenase: Rru_A1410.
  Pyruvate <=> L-Cysteine. L-Cysteine + H2O <=> Hydrogen sulfide + Pyruvate + Ammonia (R00782, EC 4.4.1.1, 4.4.1.13). Catalysed by cystathionine gamma-lyase: Rru_A0786; cysteine-S-conjugate beta-lyase: Rru_A1613.
  L-Cystine <=> Thiocysteine. L-Cystine + H2O <=> Pyruvate + Ammonia + Thiocysteine (R02408, EC 4.4.1.1, 4.4.1.13). Catalysed by cystathionine gamma-lyase: Rru_A0786; cysteine-S-conjugate beta-lyase: Rru_A1613.
  L-Cysteate <=> 3-Sulfopyruvate. L-Cysteate + 2-Oxoglutarate <=> 3-Sulfopyruvate + L-Glutamate (R02433, EC 2.6.1.1). Catalysed by aspartate aminotransferase: Rru_A1135.
  Pyruvate <=> D-Alanine. D-Alanine + 2-Oxoglutarate <=> Pyruvate + D-Glutamate (R01148, EC 2.6.1.21). Catalysed by D-alanine transaminase: Rru_A1682.
  D-Alanine <=> D-Alanyl-D-alanine. ATP + 2 D-Alanine <=> ADP + Orthophosphate + D-Alanyl-D-alanine (R01150, EC 6.3.2.4). Catalysed by D-alanine-D-alanine ligase: Rru_A0947.
  Pyruvate <=> D-Alanine. D-Amino acid + Pyruvate <=> 2-Oxo acid + D-Alanine (R01344, EC 2.6.1.21). Catalysed by D-alanine transaminase: Rru_A1682.
  Pyruvate <=> Mercaptopyruvate. Mercaptopyruvate + Thioredoxin <=> Hydrogen sulfide + Pyruvate + Thioredoxin disulfide (R03105, EC 2.8.1.2). Catalysed by thiosulfate/3-mercaptopyruvate sulfurtransferase: Rru_A1615.
  3-Sulfinylpyruvate <=> 3-Sulfino-L-alanine. 3-Sulfino-L-alanine + 2-Oxoglutarate <=> 3-Sulfinylpyruvate + L-Glutamate (R02619, EC 2.6.1.1). Catalysed by aspartate aminotransferase: Rru_A1135.
  L-Cysteine + [Enzyme]-cysteine <=> [Enzyme]-S-sulfanylcysteine. [Enzyme]-cysteine + L-Cysteine <=> [Enzyme]-S-sulfanylcysteine + L-Alanine (R07460, EC 2.8.1.7). Catalysed by cysteine desulfurase: Rru_A1068, Rru_A2027.
  Mercaptopyruvate <=> L-Cysteine. L-Cysteine + 2-Oxoglutarate <=> Mercaptopyruvate + Glutamate (R00896, EC 2.6.1.1). Catalysed by aspartate aminotransferase: Rru_A1135.
  Phosphoenolpyruvate <=> Pyruvate. Nucleoside triphosphate + Pyruvate <=> NDP + Phosphoenolpyruvate (R02320, EC 2.7.1.40). Catalysed by pyruvate kinase: Rru_A2465.
  Oxaloacetate <=> L-Aspartate. L-Aspartate + H2O + Oxygen <=> Oxaloacetate + Ammonia + Hydrogen peroxide (R00357, EC 1.4.3.16). Catalysed by L-aspartate oxidase: Rru_A1433.
  Oxaloacetate <=> Pyruvate. Oxaloacetate + 2 Sodium cation <=> Pyruvate + CO2 + 2 Sodium cation (R12212, EC 7.2.4.2). Catalysed by carboxybiotin decarboxylase: Rru_A1320, Rru_A3673.
  Glyoxylate <=> Glycolate. Glycolate + NAD+ <=> Glyoxylate + NADH + H+ (R00717, EC 1.1.1.26). Catalysed by glyoxylate reductase: Rru_A3790.
  2-Oxoglutarate <=> Succinyl-CoA. 2-Oxoglutarate + CoA + NAD+ <=> Succinyl-CoA + CO2 + NADH + H+ (R08549, EC 1.2.1.105). Catalysed by 2-oxoglutarate dehydrogenase E1 component: Rru_A1213; dihydrolipoyl dehydrogenase: Rru_A1215, Rru_A1878; 2-oxoglutarate dehydrogenase E2 component (dihydrolipoamide succinyltransferase): Rru_A1214.
  D-Glutamate <=> D-Glutamine. D-Glutamine + H2O <=> D-Glutamate + Ammonia (R01579, EC 3.5.1.2). Catalysed by phosphoribosylformylglycinamidine synthase subunit PurQ / glutaminase: Rru_A0709.
  Long-chain acyl-[acyl-carrier protein] <=> 5'-Methylthioadenosine. Acyl-[acyl-carrier protein] + S-Adenosyl-L-methionine <=> Acyl-carrier protein + 5'-Methylthioadenosine + N-Acyl-L-homoserine lactone (R08940, EC 2.3.1.184). Catalysed by acyl homoserine lactone synthase: Rru_A3396.
  2-Methylprop-2-enoyl-CoA <=> (S)-3-Hydroxyisobutyryl-CoA. 2-Methylprop-2-enoyl-CoA + H2O <=> (S)-3-Hydroxyisobutyryl-CoA (R04224, EC 4.2.1.17). Catalysed by enoyl-CoA hydratase: Rru_A3801.
  (S)-3-Hydroxyisobutyrate <=> (S)-Methylmalonate semialdehyde. (S)-3-Hydroxyisobutyrate + NAD+ <=> (S)-Methylmalonate semialdehyde + NADH + H+ (R05066, EC 1.1.1.31). Catalysed by 3-hydroxyisobutyrate dehydrogenase: Rru_A1833.
  (S)-Methylmalonate semialdehyde <=> Propanoyl-CoA. (S)-Methylmalonate semialdehyde + CoA + NAD+ <=> Propanoyl-CoA + CO2 + NADH + H+ (R00935, EC 1.2.1.27). Catalysed by malonate-semialdehyde dehydrogenase (acetylating) / methylmalonate-semialdehyde dehydrogenase: Rru_A1542, Rru_A2071.
  (S)-Methylmalonate semialdehyde <=> L-3-Aminoisobutanoate. L-Alanine + (S)-Methylmalonate semialdehyde <=> Pyruvate + L-3-Aminoisobutanoate (R04187, EC 2.6.1.18). Catalysed by beta-alanine--pyruvate transaminase: Rru_A1541.
  Phosphatidylcholine <=> Phosphatidate. Phosphatidylcholine + H2O <=> Phosphatidate + Choline (R01310, EC 3.1.4.4). Catalysed by phospholipase D1/2: Rru_A0202.
  D-Phenylalanine <=> Phenylpyruvate. D-Phenylalanine + H2O + Quinone <=> Phenylpyruvate + Ammonia + Hydroquinone (R01374, EC 1.4.5.1). Catalysed by D-amino-acid dehydrogenase: Rru_A1546.
  D-Phenylalanine <=> Phenylpyruvate. D-Phenylalanine + 2-Oxoglutarate <=> Phenylpyruvate + D-Glutamate (R01582, EC 2.6.1.21). Catalysed by D-alanine transaminase: Rru_A1682.
  2-Phenylacetamide <=> Phenylacetic acid. 2-Phenylacetamide + H2O <=> Phenylacetic acid + Ammonia (R02540, EC 3.5.1.4). Catalysed by amidase: Rru_A0983.
  3-Fumarylpyruvate <=> Fumarate + Pyruvate. 3-Fumarylpyruvate + H2O <=> Fumarate + Pyruvate (R01085, EC 3.7.1.20). Catalysed by fumarylpyruvate hydrolase: Rru_A3697.
  Mandelonitrile <=> Prunasin. Prunasin + H2O <=> Mandelonitrile + D-Glucose (R02558, EC 3.2.1.21). Catalysed by beta-glucosidase: Rru_A3299.
  Prunasin <=> Amygdalin. Prunasin + D-Glucose <=> Amygdalin + H2O (R02985, EC 3.2.1.21). Catalysed by beta-glucosidase: Rru_A3299.
  Quercetin <=> Isoquercitrin. Isoquercitrin + H2O <=> Quercetin + beta-D-Glucose (R13065, EC 3.2.1.21). Catalysed by beta-glucosidase: Rru_A3299.
  Itaconate <=> Itaconyl-CoA. ATP + Itaconate + CoA <=> ADP + Orthophosphate + Itaconyl-CoA (R02404, EC 6.2.1.5). Catalysed by succinyl-CoA synthetase alpha subunit: Rru_A1212; succinyl-CoA synthetase beta subunit: Rru_A1211.
  Itaconate <=> Itaconyl-CoA. Succinyl-CoA + Itaconate <=> Succinate + Itaconyl-CoA (R02407, EC 2.8.3.-). Catalysed by itaconate CoA-transferase: Rru_A2513.
  Glycerone phosphate <=> Methylglyoxal. Glycerone phosphate <=> Methylglyoxal + Orthophosphate (R01016, EC 4.2.3.3). Catalysed by methylglyoxal synthase: Rru_A2068.
  D-Fructose 6-phosphate <=> D-Fructose 1,6-bisphosphate. Diphosphate + D-Fructose 6-phosphate <=> Orthophosphate + D-Fructose 1,6-bisphosphate (R00764, EC 2.7.1.90). Catalysed by ATP-dependent phosphofructokinase / diphosphate-dependent phosphofructokinase: Rru_A1047, Rru_A3407.
  D-Ribulose 5-phosphate <=> D-Ribulose. ATP + D-Ribulose <=> ADP + D-Ribulose 5-phosphate (R01526, EC 2.7.1.47). Catalysed by D-ribulokinase: Rru_A1346.
  GTP <=> GMP. GTP + H2O <=> GMP + Diphosphate (R00426, EC 3.6.1.9). Catalysed by nucleoside triphosphate diphosphatase: Rru_A1690.
  GTP <=> Guanosine 3'-diphosphate 5'-triphosphate. ATP + GTP <=> AMP + Guanosine 3'-diphosphate 5'-triphosphate (R00429, EC 2.7.6.5). Catalysed by GTP diphosphokinase / guanosine-3',5'-bis(diphosphate) 3'-diphosphatase: Rru_A1856.
  Guanosine 3'-diphosphate 5'-triphosphate <=> Guanosine 3',5'-bis(diphosphate). Guanosine 3'-diphosphate 5'-triphosphate + H2O <=> Guanosine 3',5'-bis(diphosphate) + Orthophosphate (R03409, EC 3.6.1.11, 3.6.1.40). Catalysed by exopolyphosphatase / guanosine-5'-triphosphate,3'-diphosphate pyrophosphatase: Rru_A0246, Rru_A2160.
  Guanosine 3',5'-bis(diphosphate) <=> GDP. Guanosine 3',5'-bis(diphosphate) + H2O <=> GDP + Diphosphate (R00336, EC 3.1.7.2). Catalysed by GTP diphosphokinase / guanosine-3',5'-bis(diphosphate) 3'-diphosphatase: Rru_A1856.
  GDP <=> GTP. GTP + Pyruvate <=> GDP + Phosphoenolpyruvate (R00430, EC 2.7.1.40). Catalysed by pyruvate kinase: Rru_A2465.
  GTP <=> 3',5'-Cyclic GMP. GTP <=> 3',5'-Cyclic GMP + Diphosphate (R00434, EC 4.6.1.1). Catalysed by adenylate cyclase: Rru_A1071.
  Guanine <=> GMP. GMP + Diphosphate <=> Guanine + 5-Phospho-alpha-D-ribose 1-diphosphate (R01229, EC 2.4.2.22). Catalysed by xanthine phosphoribosyltransferase: Rru_A3319.
  Xanthine <=> Xanthosine 5'-phosphate. Xanthosine 5'-phosphate + Diphosphate <=> Xanthine + 5-Phospho-alpha-D-ribose 1-diphosphate (R02142, EC 2.4.2.22). Catalysed by xanthine phosphoribosyltransferase: Rru_A3319.
  Xanthosine 5'-phosphate <=> Xanthosine. Xanthosine 5'-phosphate + H2O <=> Xanthosine + Orthophosphate (R02719, EC 3.1.3.5). Catalysed by 5'-nucleotidase: Rru_A2483; 5'/3'-nucleotidase: Rru_A1769.
  dGTP <=> dGMP. dGTP + H2O <=> dGMP + Diphosphate (R01855, EC 3.6.1.-). Catalysed by XTP/dITP diphosphohydrolase: Rru_A3640.
  dGTP <=> Deoxyguanosine. dGTP + H2O <=> Deoxyguanosine + Triphosphate (R01856, EC 3.1.5.1). Catalysed by dGTPase: Rru_A1780.
  Deoxyguanosine <=> dGMP. dGMP + H2O <=> Deoxyguanosine + Orthophosphate (R01968, EC 3.1.3.5, 3.1.3.89). Catalysed by 5'-nucleotidase: Rru_A2483; 5'/3'-nucleotidase: Rru_A1769; 5'-nucleotidase: Rru_A0225.
  GTP <=> dGTP. GTP + Formate <=> dGTP + CO2 + H2O (R11633, EC 1.1.98.6). Catalysed by ribonucleoside-triphosphate reductase (formate): Rru_A1276.
  Tetrahydrofolate <=> 10-Formyltetrahydrofolate. 10-Formyltetrahydrofolate + H2O <=> Formate + Tetrahydrofolate (R00944, EC 3.5.1.10). Catalysed by formyltetrahydrofolate deformylase: Rru_A0556.
  Folinic acid <=> 5,10-Methenyltetrahydrofolate. ATP + Folinic acid + H+ <=> ADP + Orthophosphate + 5,10-Methenyltetrahydrofolate (R02301, EC 6.3.3.2). Catalysed by 5-formyltetrahydrofolate cyclo-ligase: Rru_A1084.
  Tetrahydrofolate <=> 10-Formyltetrahydrofolate. L-Methionyl-tRNA + 10-Formyltetrahydrofolate <=> Tetrahydrofolate + N-Formylmethionyl-tRNA (R03940, EC 2.1.2.9). Catalysed by methionyl-tRNA formyltransferase: Rru_A3351.
  Tetrahydrofolate <=> 5,10-Methenyltetrahydrofolate. 5'-Phosphoribosylglycinamide + 5,10-Methenyltetrahydrofolate + H2O <=> 5'-Phosphoribosyl-N-formylglycinamide + Tetrahydrofolate (R04326, EC 2.1.2.2). Catalysed by phosphoribosylglycinamide formyltransferase 1: Rru_A2168.
  L-Methionine <=> Methanethiol. O-Acetyl-L-homoserine + Methanethiol <=> L-Methionine + Acetate (R00651, EC 2.5.1.49). Catalysed by O-acetylhomoserine (thiol)-lyase: Rru_A0774, Rru_A0784, Rru_A1836, Rru_A2075.
  Thiosulfate <=> Sulfite. Thiosulfate + Cyanide ion <=> Sulfite + Thiocyanate (R01931, EC 2.8.1.1). Catalysed by thiosulfate/3-mercaptopyruvate sulfurtransferase: Rru_A1615.
  Adenosine <=> Adenine. Adenosine + Orthophosphate <=> Adenine + alpha-D-Ribose 1-phosphate (R01561, EC 2.4.2.1). Catalysed by purine-nucleoside/S-methyl-5'-thioadenosine phosphorylase / adenosine deaminase: Rru_A0643.
  AMP <=> Adenine. AMP + Diphosphate <=> Adenine + 5-Phospho-alpha-D-ribose 1-diphosphate (R00190, EC 2.4.2.7). Catalysed by adenine phosphoribosyltransferase: Rru_A0607.
  ATP <=> AMP. ATP + H2O <=> AMP + Diphosphate (R00087, EC 3.6.1.9). Catalysed by nucleoside triphosphate diphosphatase: Rru_A1690.
  ATP <=> 3',5'-Cyclic AMP. ATP <=> 3',5'-Cyclic AMP + Diphosphate (R00089, EC 4.6.1.1). Catalysed by adenylate cyclase: Rru_A1071.
  3',5'-Cyclic AMP <=> AMP. 3',5'-Cyclic AMP + H2O <=> AMP (R00191, EC 3.1.4.53). Catalysed by 3',5'-cyclic-AMP phosphodiesterase: Rru_A3490.

The pathway described above: Metabolic pathways - Rhodospirillum rubrum ATCC 11170
KEGG pathway rru01100
